Path2Models BMID000000141685: Thiamine metabolism
Organism: Vibrio furnissii (strain DSM 14383 / NCTC 11218)
13 reactions and 20 genes.
The model assigns no subsystems; reactions are grouped by the KEGG pathway of their KEGG reaction, so a group may be only a fragment of its pathway. Arrows are two-way because the pipeline did not curate directions.

- H2O + Thiamine <=> H(+) + 4-amino-5-hydroxymethyl-2-methylpyrimidine + 5-(2-hydroxyethyl)-4-methylthiazole in the intracellular. Thiamin hydrolase (EC 3.5.99.2), encoded by vfu_B00548.
- 4-amino-5-hydroxymethyl-2-methylpyrimidine <=> 5-amino-1-(5-phosphonato-D-ribosyl)imidazol-3-ium in the intracellular. R03472, encoded by vfu_A00368.
- H(+) + ADP + 4-amino-2-methyl-5-phosphonatomethylpyrimidine(2-) <=> ATP + 4-amino-5-hydroxymethyl-2-methylpyrimidine in the intracellular. ATP:4-amino-5-hydroxymethyl-2-methylpyrimidine 5-phosphotransferase (EC 2.7.1.49), encoded by vfu_B00544 or MetaCyc_GHFS_3647_MONOMER.
- H(+) + ADP + 4-methyl-5-(2-phosphonatooxyethyl)thiazole(2-) <=> ATP + 5-(2-hydroxyethyl)-4-methylthiazole in the intracellular. ATP:4-methyl-5-(2-hydroxyethyl)-thiazole 2-phosphotransferase (EC 2.7.1.50), encoded by vfu_A01490 or vfu_B00549 or MetaCyc_GHFS_3652_MONOMER or MetaCyc_GHFS_1495_MONOMER.
- L-cysteine zwitterion + [Enzyme]-cysteine <=> L-alanine zwitterion + [Enzyme]-S-sulfanylcysteine in the intracellular. L-cysteine:[ThiI] sulfurtransferase (EC 2.8.1.7), encoded by vfu_A02787.
- [Enzyme]-S-sulfanylcysteine + C15813 <=> C15814 in the intracellular. R07461, encoded by vfu_A02691.
- 2-Methyl-4-amino-5-hydroxymethylpyrimidine diphosphate + ADP <=> ATP + 4-amino-2-methyl-5-phosphonatomethylpyrimidine(2-) in the intracellular. ATP:4-amino-2-methyl-5-phosphomethylpyrimidine phosphotransferase (EC 2.7.4.7), encoded by vfu_B00544 or MetaCyc_GHFS_3647_MONOMER or MetaCyc_GHFS_1496_MONOMER.
- H(+) + 2-Methyl-4-amino-5-hydroxymethylpyrimidine diphosphate + 4-methyl-5-(2-phosphonatooxyethyl)thiazole(2-) <=> diphosphate(3-) + thiamine(1+) monophosphate(2-) in the intracellular. 2-methyl-4-amino-5-hydroxymethylpyrimidine-diphosphate:4-methyl-5-(2-phosphoethyl)-thiazole 2-methyl-4-aminopyridine-5-methenyltransferase (EC 2.5.1.3), encoded by vfu_A00369 or vfu_A01489 or MetaCyc_GHFS_384_MONOMER or MetaCyc_GHFS_1494_MONOMER.
- diphosphate(3-) + C15813 <=> C15810 + ATP in the intracellular. ATP:[ThiS] adenylyltransferase (EC 2.7.7.73), encoded by vfu_A00370.
- ATP + thiamine(1+) monophosphate(2-) <=> ADP + Thiamine diphosphate in the intracellular. ATP:thiamin-phosphate phosphotransferase (EC 2.7.4.16), encoded by vfu_A01064 or MetaCyc_GHFS_1065_MONOMER.
- H2O + Thiamine diphosphate <=> H(+) + thiamine(1+) monophosphate(2-) + phosphate in the intracellular. Thiamin diphosphate phosphohydrolase (EC 3.6.1.15), encoded by vfu_A01064.
- H(+) + pyruvate + D-glyceraldehyde 3-phosphate <=> CO(2) + 1-deoxy-D-xylulose 5-phosphate(2-) in the intracellular. 1-Deoxy-D-xylulose-5-phosphate pyruvate-lyase (carboxylating) (EC 2.2.1.7), encoded by vfu_A02696 or MetaCyc_GHFS_2659_MONOMER.
- 2-(2-carboxy-4-methylthiazol-5-yl)ethyl phosphate <=> (R,Z)- 2-(2-carboxy-4-methylthiazol-5(2H)-ylidene)ethyl phosphate in the intracellular. 2-(2-carboxy-4-methylthiazol-5-yl)ethyl phosphate isomerase (EC 5.3.99.10), no gene assigned.